NT5002 (franciscozorrilla/melanie_screen_GEMs): Reactions with no subsystem
Organism: an organism or community that the file does not name
12 reactions and 11 genes.

1. Flavodoxin reductase (NADPH) (FLDR), EC 1.19.1.1, 1.19.1.
   H+ + NADPH + Flavodoxin (oxidized) - obsolete → NADP+ + Flavodoxin (reduced) - obsolete  (cytosol)
   Genes: NZ_CP072255_1_1890 or NZ_CP072255_1_3353

2. IMP cyclohydrolase (ICH), EC 3.5.4.10
   5-Formamido-1-(5-phospho-D-ribosyl)imidazole-4-carboxamide → H2O + IMP  (cytosol)
   Genes: NZ_CP072255_1_4017

3. OP4ENH3, EC 4.2.1.80
   H2O + 2-Oxopent-4-enoate → 4-Hydroxy-2-oxopentanoate  (cytosol)

4. Phosphoglycerate kinase (PGK_1)
   3-Phospho-D-glyceroyl phosphate + ADP ⇌ 3-Phospho-D-glycerate + ATP  (cytosol)
   Genes: NZ_CP072255_1_513

5. Phosphoglycerate mutase (PGM_1), EC 5.4.2.12
   3-Phospho-D-glycerate ⇌ D-Glycerate 2-phosphate  (cytosol)
   Genes: NZ_CP072255_1_3204

6. Xylose isomerase (XYLI2i), EC 5.3.1.5
   D-Fructose → D-Glucose  (cytosol)
   Genes: NZ_CP072255_1_1628

7. Cysteine transaminase irreversible (CYSTAi), EC 2.6.1.3
   L-Glutamate + Mercaptopyruvate → 2-Oxoglutarate + L-Cysteine  (cytosol)

8. LL-diaminopimelate aminotransferase (DAPNH4T), EC 2.6.1.83
   LL-2,6-Diaminoheptanedioate + 2-Oxoglutarate → L-Glutamate + H+ + H2O + 2,3,4,5-Tetrahydrodipicolinate  (cytosol)
   Genes: NZ_CP072255_1_1831

9. Biomass reaction (Growth)
   0.000215957 10-Formyltetrahydrofolate + 0.497466 L-Alanine + 0.000215957 S-Adenosyl-L-methionine + 0.286451 L-Arginine + 0.233442 L-Asparagine + 0.233442 L-Aspartate + 52.4155 ATP + 0.00504062 Calcium + 0.00504062 Chloride + 0.000557809 CoA + 9.68419e-05 Co2+ + 0.129292 CTP + 0.000686609 Cu2+ + 0.0886878 L-Cysteine + 0.0253397 DATP + 0.0261638 DCTP + 0.0261638 DGTP + 0.0253397 DTTP + 0.000215957 FAD + 0.00650293 Fe2+ + 0.00756142 Fe3+ + 0.254849 L-Glutamine + 0.254849 L-Glutamate + 0.59329 Glycine + 0.208303 GTP + 47.0666 H2O + 0.0917461 L-Histidine + 0.281354 L-Isoleucine + 0.189029 Potassium + 0.436303 L-Leucine + 0.332324 L-Lysine + 0.148832 L-Methionine + 0.00840103 Magnesium + 0.000215957 5,10-Methylenetetrahydrofolate + 0.000669178 Mn2+ + 9.68419e-05 Menaquinol 8 + 0.00177318 NAD+ + 0.000432883 NADP+ + 0.179414 L-Phenylalanine + 0.214074 L-Proline + 0.000215957 Pyridoxal 5'-phosphate + 0.000215957 Riboflavin + 0.208977 L-Serine + 0.004201 Sulfate + 0.000215957 5,6,7,8-Tetrahydrofolate + 0.000215957 Thiamine diphosphate + 0.245675 L-Threonine + 0.0550478 L-Tryptophan + 0.133541 L-Tyrosine + 0.0968419 Undecaprenyl-diphospho-N-acetylmuramoyl-(N-acetylglucosamine)-L-ala-D-glu-meso-2,6-diaminopimeloyl-D-ala-D-ala + 0.139553 UTP + 0.409798 L-Valine + 0.000330231 Zinc → 52.2462 ADP + 52.2462 H+ + 52.242 Phosphate + 0.749462 Diphosphate  (cytosol)

10. Ferredoxin : nadp reductase (FRNDPR2r_1)
   H+ + NADH + 2 NADP+ + Ferredoxin (reduced form 4:2) → NAD+ + 2 NADPH + Ferredoxin (oxidized form 4:2)  (cytosol)
   Genes: NZ_CP072255_1_311

11. Pyruvate synthase (POR_2)
   CoA + Pyruvate + Ferredoxin (oxidized form 4:2) ⇌ Acetyl-CoA + CO2 + H+ + Ferredoxin (reduced form 4:2)  (cytosol)
   Genes: NZ_CP072255_1_403

12. Nitrogenase (NIT1b_1)
   16 ATP + 16 H2O + 4 Ferredoxin (reduced form 4:2) + Nitrogen → 16 ADP + 6 H+ + H2 + 2 Ammonium + 16 Phosphate + 4 Ferredoxin (oxidized form 4:2)  (cytosol)
   Genes: NZ_CP072255_1_1390 or NZ_CP072255_1_95